Model Exported from COBRA Toolbox (emilpaulitz/PCM): MetaCyc:nitrogen remobilization from senescing leaves
Organism: an organism or community that the file does not name
6 reactions and 4 genes.

- alpha-Ketoglutarate, 2-Oxoglutarate + Glutamine + 2 H+, proton + 2 Reduced ferredoxin + 0.30047 prot_G00566 → 2 Glutamate + 2 Oxidized ferredoxin in the chloroplast. L-glutamate:ferredoxin oxidoreductase (transaminating) (EC 1.4.7.1), encoded by ATTsu_0_2G40330. KEGG R00021; MetaNetX MNXR100245.
- alpha-Ketoglutarate, 2-Oxoglutarate + Glutamine + 2 H+, proton + 2 Reduced ferredoxin + 0.298901 prot_G01291 → 2 Glutamate + 2 Oxidized ferredoxin in the chloroplast. L-glutamate:ferredoxin oxidoreductase (transaminating) (EC 1.4.7.1), encoded by ATTsu_0_5G13070. KEGG R00021; MetaNetX MNXR100245.
- alpha-Ketoglutarate, 2-Oxoglutarate + Glutamine + 2 H+, proton + 2 Reduced ferredoxin + 0.409446 prot_G01558 → 2 Glutamate + 2 Oxidized ferredoxin in the chloroplast. L-glutamate:ferredoxin oxidoreductase (transaminating) (EC 1.4.7.1), encoded by ATTsu_0_5G52420. KEGG R00021; MetaNetX MNXR100245.
- H2O, water + [FA0705] CoA 2:0 [Acetyl coenzyme A] + Oxaloacetate + 0.447799 prot_standard → H+, proton + Citrate + CoA in the chloroplast. acetyl-CoA:oxaloacetate C-acetyltransferase (thioester-hydrolysing) (EC 2.3.3.1, 2.3.3.3, 2.3.3.5, 2.3.3.16), no gene assigned. Rhea 16845, 16846; KEGG R00351; MetaNetX MNXR190844.
- Citrate + 4.73108 prot_G00582 → H2O, water + cis-Aconitate in the chloroplast. citrate hydro-lyase (cis-aconitate-forming) (EC 4.2.1.3), encoded by ATTsu_0_2G13550. Rhea 10228, 10229; KEGG R01325; MetaNetX MNXR154367.
- H2O, water + cis-Aconitate + 4.82206 prot_G00582 → Citrate in the chloroplast. citrate hydro-lyase (cis-aconitate-forming) (reversible) (EC 4.2.1.3), encoded by ATTsu_0_2G13550. Rhea 10228, 10229; KEGG R01325; MetaNetX MNXR154367.

Genes: ATTsu_0_2G40330, ATTsu_0_5G13070, ATTsu_0_5G52420, ATTsu_0_2G13550